# Sulfur cycle - Vibrio vulnificus MO6-24/O
KEGG pathway vvm01320
Organism: Vibrio vulnificus MO6-24/O (Prokaryotes > Bacteria > other Gammaproteobacteria > Vibrio)
Derived from the reference map by orthology, which does not show that the pathway is active here.
Only part of this genome's gene assignments is listed here.
Class: Pathway map

[Assimilatory sulfate reduction, sulfate => H2S (module M00176, complete in this genome)]
1. Sulfate => Adenylyl sulfate. ATP + Sulfate <=> Diphosphate + Adenylyl sulfate (R00529, EC 2.7.7.4). Catalysed by sulfate adenylyltransferase subunit 1: VVMO6_02719; sulfate adenylyltransferase subunit 2: VVMO6_02720.
2. Adenylyl sulfate => 3'-Phosphoadenylyl sulfate. ATP + Adenylyl sulfate <=> ADP + 3'-Phosphoadenylyl sulfate (R00509, EC 2.7.1.25). Catalysed by adenylylsulfate kinase: VVMO6_02717.
3. 3'-Phosphoadenylyl sulfate => Sulfite. Thioredoxin + 3'-Phosphoadenylyl sulfate <=> Thioredoxin disulfide + Sulfite + Adenosine 3',5'-bisphosphate (R02021, EC 1.8.4.8). Catalysed by phosphoadenosine phosphosulfate reductase: VVMO6_00347.
4. Sulfite => Hydrogen sulfide. Hydrogen sulfide + 3 NADP+ + 3 H2O <=> Sulfite + 3 NADPH + 3 H+ (R00858, EC 1.8.1.2). Catalysed by sulfite reductase (NADPH) flavoprotein alpha-component: VVMO6_00345; sulfite reductase (NADPH) hemoprotein beta-component: VVMO6_00346.

[Further reactions]
- Hydrogen sulfide => Sulfur. Hydrogen sulfide + 2 Ferricytochrome c <=> Sulfur + 2 Ferrocytochrome c + 2 H+ (R09499, EC 1.8.2.3). Catalysed by cytochrome subunit of sulfide dehydrogenase: VVMO6_03628.
- Hydrogen sulfide => L-Cysteine. O-Acetyl-L-serine + Hydrogen sulfide <=> L-Cysteine + Acetate (R00897, EC 2.5.1.47). Catalysed by cysteine synthase: VVMO6_02096, VVMO6_02247.

[Modules complete in this genome]
- Cysteine biosynthesis, serine => cysteine (M00021)
- Assimilatory sulfate reduction, sulfate => H2S (M00176)
